Exchange and demand reactions in Bacillus subtilis subsp. subtilis str. 168
Subsystem of acl1_transposed_filled_constrained (YahyaFarooqi/AntiGEM), a genome-scale metabolic model of Bacillus subtilis subsp. subtilis str. 168. It holds 17 reactions.

Boundary reactions, extracellular space, leaves the system: Acetate; Sulfate; CO2; L-Tryptophan; H2O; Ammonium.
Boundary reactions, extracellular space, closed by default: Iron (Fe3+); Calcium; Potassium; Magnesium.
Boundary reactions, extracellular space, enters the system: D-Glucose; L-Glutamate; Glycolate; H+; O2; Phosphate.
Boundary reactions, extracellular space, both ways: Citrate.